One subsystem of universe_cyanobacteria (cdanielmachado/carveme), a genome-scale metabolic model of an organism or community that the file does not name: 28 reactions.
The model file names no subsystems; reactions are grouped by the subsystem or pathway that their identifiers have in BiGG, VMH, KEGG or MetaCyc, so a group may be only a fragment of its pathway.

1. Betaine-aldehyde dehydrogenase, EC 1.2.1.8
   Betaine aldehyde + H2O + Nicotinamide adenine dinucleotide phosphate → Glycine betaine + 2 H+ + Nicotinamide adenine dinucleotide phosphate - reduced  (cytosol)

2. Glycine betaine demethylase
   Glycine betaine + H2O + O2 → N,N-Dimethylglycine + Formaldehyde + Hydrogen peroxide  (cytosol)

3. Dimethylglycine dehydrogenase
   N,N-Dimethylglycine + H2O + Nicotinamide adenine dinucleotide ⇌ Formaldehyde + H+ + Nicotinamide adenine dinucleotide - reduced + Sarcosine  (cytosol)

4. Sarcosine oxidase  tetrahydrofolate dependent
   O2 + Sarcosine + 5,6,7,8-Tetrahydrofolate → Glycine + Hydrogen peroxide + 5,10-Methylenetetrahydrofolate  (cytosol)

5. CHOLINE-SULFATASE-RXN, EC 3.1.6.6
   Choline sulfate + H2O → Choline + H+ + Sulfate  (cytosol)

6. Creatinase
   Creatine cytosol + H2O → Sarcosine + Urea  (cytosol)

7. Carnitine 3 dehydrogenase
   L-Carnitine + Nicotinamide adenine dinucleotide → 3 dehydrocarnitine + H+ + Nicotinamide adenine dinucleotide - reduced  (cytosol)

8. 3 oxoacid CoA transferase  Succinyl CoA dehydrocarnitine
   3 dehydrocarnitine + Succinyl-CoA → 3 dehydrocarnitine coenzyme A + Succinate  (cytosol)

9. Glycine betaine CoA C acetyltransferase
   Coenzyme A + 3 dehydrocarnitine coenzyme A ⇌ Acetyl-CoA + Glycine betaine coenzyme A  (cytosol)

10. Glycine betaine CoA thioesterase
   Glycine betaine coenzyme A + H2O → Coenzyme A + Glycine betaine + H+  (cytosol)

11. Creatinine iminohydrolase
   Creatinine + H2O + H+ → N Methylhydantoin + Ammonium  (cytosol)

12. N methylhydantoinase  ATP hydrolysing
   ATP + 2 H2O + N Methylhydantoin → N Carbamoylsarcosine + ADP + 2 H+ + Phosphate  (cytosol)

13. N carbamoylsarcosine amidohydrolase
   N Carbamoylsarcosine + H2O + 2 H+ → CO2 + Ammonium + Sarcosine  (cytosol)

14. 1 4 diguanidinobutane amidinohydrolase
   1 4 Diguanidinobutane + H2O → Agmatine + Urea  (cytosol)

15. Guanidinoacetase
   Guanidinoacetate + H2O → Glycine + Urea  (cytosol)

16. Guanidinovalerate amidinohydrolase
   Delta Guanidinovaleric acid + H2O → 5-Aminopentanoate + Urea  (cytosol)

17. Putrescine Transaminase  pyruvate
   Putrescine + Pyruvate → 4-Aminobutanal + L-Alanine  (cytosol)

18. Gamma glutamyl delta amino valeric acid hydrolase
   Gamma glutamyl gamma delta Aminovalerate acid + H2O → 5-Aminopentanoate + L-Glutamate  (cytosol)

19. Gamma glutamyl cadaverine synthase
   1,5-Diaminopentane + ATP + L-Glutamate → ADP + Gamma glutamyl cadaverine synthase + H+ + Phosphate  (cytosol)

20. Gamma glutamyl cadaverine oxidase
   Gamma glutamyl cadaverine synthase + H2O + O2 → Gamma glutamyl delta Aminopentanal + Hydrogen peroxide + Ammonium  (cytosol)

21. Gamma glutamyl delta aminovalerate dehydrogenase
   Gamma glutamyl delta Aminopentanal + H2O + Nicotinamide adenine dinucleotide ⇌ Gamma glutamyl gamma delta Aminovalerate acid + 2 H+ + Nicotinamide adenine dinucleotide - reduced  (cytosol)

22. Gamma glutamyl diaminopropane synthase
   1 3 Diaminopropane + ATP + L-Glutamate → ADP + Gamma glutamyl diaminopropane + H+ + Phosphate  (cytosol)

23. Gamma glutamyl diaminopropane oxidase
   Gamma glutamyl diaminopropane + H2O + O2 → Gamma glutamyl beta Aminopropion aldehyde + Hydrogen peroxide + Ammonium  (cytosol)

24. Gamma glutamyl beta aminopropionate dehydrogenase
   Gamma glutamyl beta Aminopropion aldehyde + H2O + Nicotinamide adenine dinucleotide ⇌ Gamma glutamyl gamma beta Aminopropionate + 2 H+ + Nicotinamide adenine dinucleotide - reduced  (cytosol)

25. Gamma glutamyl beta aminopropionic acid hydrolase
   Gamma glutamyl gamma beta Aminopropionate + H2O → Beta-Alanine + L-Glutamate  (cytosol)

26. Gamma glutamyl spermidine synthase
   ATP + L-Glutamate + Spermidine → ADP + Gamma glutamyl spermidine + H+ + Phosphate  (cytosol)

27. Gamma glutamyl spermidine oxidase
   Gamma glutamyl spermidine + H2O + O2 → 1 3 Diaminopropane + Gamma-glutamyl-gamma-butyraldehyde + Hydrogen peroxide  (cytosol)

28. Gamma glutamyl gamma aminobutyric acid dehydrogenase
   Gamma-glutamyl-gamma-butyraldehyde + H2O + Nicotinamide adenine dinucleotide ⇌ Gamma-glutamyl-gamma aminobutyric acid + 2 H+ + Nicotinamide adenine dinucleotide - reduced  (cytosol)

Subsystem: Alternate Carbon and Nitrogen source, Amines and Polyamines Metabolism